Starch and sucrose metabolism in Cutibacterium acnes HL002PA3
Subsystem of AGORA2 Cutibacterium acnes HL002PA3, a genome-scale metabolic model of Cutibacterium acnes HL002PA3, version 2.01. It holds 17 reactions and 22 genes.

reaction | equation | compartment | EC | gene rule | PMID
1,4-beta-D-Glucan glucohydrolase | cellobiose + H2O -> 2 D-glucose | cytosol | 3.2.1.21 | HMPREF9615_RS12700 or (WP_002515559.1 or HMPREF9615_RS02720) | -
beta-glucosidase (methyl-alpha-D-glucoside) | H2O + alpha-Methyl-D-glucoside <-> D-glucose + methanol | cytosol | 3.2.1.21 | HMPREF9615_RS12700 | -
beta-glucosidase | H2O + beta-Methylglucoside <-> D-glucose + methanol | cytosol | 3.2.1.21 | HMPREF9615_RS12700 | -
Maltose phosphorylase | Maltose + phosphate <-> beta D-Glucose 1-phosphate + D-glucose | cytosol | 2.4.1.8 | HMPREF9615_RS03105 and HMPREF9615_RS03105 | -
alpha,alpha-Trehalose:orthophosphate beta-D-glucosyltransferase | phosphate + Trehalose <-> beta D-Glucose 1-phosphate + D-glucose | cytosol | 2.4.1.64 | HMPREF9615_RS03105 and HMPREF9615_RS03105 | -
Sucrose:sucrose 1F-beta-D-fructosyltransferase | 2 Sucrose <-> 1F-beta-D-Fructosylsucrose + D-glucose | cytosol | - | HMPREF9615_RS07645 or WP_002516151.1 | -
glycogen phosphorylase | Glycogen + phosphate -> D-Glucose 1-phosphate | cytosol | - | HMPREF9615_RS06780 or WP_032500293.1 | -
3 phospho D glyceroyl phosphate alpha D glucose 1 phosphate 6 phosphotransferase | 3-Phospho-D-glyceroyl phosphate + D-Glucose 1-phosphate <-> 3-Phospho-D-glycerate + Alpha-D-Glucose 1,6-bisphosphate | cytosol | - | HMPREF9615_RS06715 or WP_002519750.1 or WP_011183599.1 | -
alpha,alpha-trehalose-phosphate synthase (UDP-forming) | D-Glucose 6-phosphate + UDPglucose -> H+ + alpha,alpha-Trehalose 6-phosphate + UDP | cytosol | 2.4.1.15 | HMPREF9615_RS02375 | -
trehalose-phosphatase | H2O + alpha,alpha-Trehalose 6-phosphate -> phosphate + Trehalose | cytosol | 3.1.3.12 | HMPREF9615_RS02380 | -
maltose trehalose isomerase | Trehalose <-> Maltose | cytosol | 5.4.99.16 | (WP_002537998.1 or HMPREF9615_RS03130) or (WP_002515157.1 or HMPREF9615_RS00695) | -
Amylomaltase (maltotriose) | Maltose + maltotriose -> D-glucose + Maltotetraose | cytosol | 2.4.1.25 | HMPREF9615_RS07655 | -
Amylomaltase (maltotetraose) | Maltose + Maltotetraose -> D-glucose + maltopentaose | cytosol | 2.4.1.25 | HMPREF9615_RS07655 | -
Amylomaltase (maltopentaose) | Maltose + maltopentaose -> D-glucose + Maltohexaose | cytosol | 2.4.1.25 | HMPREF9615_RS07655 | -
Amylomaltase (maltohexaose) | Maltose + Maltohexaose -> D-glucose + maltoheptaose | cytosol | 2.4.1.25 | HMPREF9615_RS07655 | -
Alpha-Glucosidase | H2O + Maltose -> 2 D-glucose | cytosol | 3.2.1.20 | WP_002537619.1 or HMPREF9615_RS08830 | -
Alpha, Alpha-Trehalase | H2O + Trehalose -> 2 D-glucose | cytosol | 3.2.1.28 | WP_002518535.1 or HMPREF9615_RS07250 | -

Genes: HMPREF9615_RS07655, HMPREF9615_RS12700, WP_002515559.1, HMPREF9615_RS02720, HMPREF9615_RS06715, WP_002519750.1, WP_011183599.1, HMPREF9615_RS06780, WP_032500293.1, WP_002537619.1, HMPREF9615_RS08830, HMPREF9615_RS03105, WP_002537998.1, HMPREF9615_RS03130, WP_002515157.1, HMPREF9615_RS00695, HMPREF9615_RS07645, WP_002516151.1, HMPREF9615_RS02380, HMPREF9615_RS02375, WP_002518535.1, HMPREF9615_RS07250